One subsystem of KBase model GCF_000493735.1, a genome-scale metabolic model of Carnobacterium inhibens subsp. gilichinskyi: 10 reactions and 7 genes.
The model file names no subsystems; reactions are grouped by the subsystem or pathway that their identifiers have in BiGG, VMH, KEGG or MetaCyc, so a group may be only a fragment of its pathway.

- Phosphate + N-Ribosylnicotinamide <-> H+ + Nicotinamide + Ribose 1-phosphate in the cytosol. N-Ribosylnicotinamide:orthophosphate ribosyltransferase (EC 2.4.2.1), encoded by Q783_RS04745 and Q783_RS04520.
- H2O + Nicotinamide -> NH3 + Niacin in the cytosol. Nicotinamide amidohydrolase (EC 3.5.1.19, 3.5.1.4), encoded by Q783_RS09195.
- Phosphate + Nicotinate D-ribonucleoside <-> H+ + Niacin + Ribose 1-phosphate in the cytosol. Nicotinate D-ribonucleoside:orthophosphate ribosyltransferase (EC 2.4.2.1), encoded by Q783_RS04745 and Q783_RS04520.
- PPi + Nicotinate ribonucleotide <-> PRPP + Niacin in the cytosol. Nicotinate D-ribonucleotide:diphosphate phosphoribosyltransferase (EC 2.4.2.11), encoded by Q783_RS01255.
- H+ + PRPP + Quinolinate -> CO2 + PPi + Nicotinate ribonucleotide in the cytosol. Nicotinate-nucleotide:pyrophosphate phosphoribosyltransferase (carboxylating) (EC 2.4.2.19), no gene assigned.
- ATP + Nicotinate ribonucleotide <-> PPi + Deamido-NAD in the cytosol. ATP:nicotinamide-nucleotide adenylyltransferase (EC 2.7.7.1, 2.7.7.18), encoded by Q783_RS03470.
- ATP + NH3 + Deamido-NAD -> NAD + PPi + AMP + 2 H+ in the cytosol. deamido-NAD+:ammonia ligase (AMP-forming) (EC 6.3.1.5, 6.3.5.1), encoded by Q783_RS01260.
- ATP + NAD <-> NADP + ADP + H+ in the cytosol. ATP:NAD+ 2'-phosphotransferase (EC 2.7.1.23), encoded by Q783_RS03330.
- O2 + L-Aspartate -> H2O2 + H+ + Iminoaspartate in the cytosol. L-aspartate:oxygen oxidoreductase (EC 1.4.3.16), no gene assigned.
- Glycerone-phosphate + Iminoaspartate -> 2 H2O + Phosphate + Quinolinate in the cytosol. glycerone phosphate:iminosuccinate alkyltransferase (cyclizing) (EC 2.5.1.72), no gene assigned.

Genes: Q783_RS09195, Q783_RS03470, Q783_RS04745, Q783_RS04520, Q783_RS01255, Q783_RS03330, Q783_RS01260

Subsystem: Nicotinate and nicotinamide metabolism